# Metabolic pathways - Cyprinus carpio (common carp) (part 3 of 15)
KEGG pathway ccar01100
Organism: Cyprinus carpio (common carp) (Eukaryotes > Animals > Fishes > Cypriniformes)
The steps and any description are KEGG's general ones. This genome's genes are matched to them by orthology.

## Leucine degradation, leucine => acetoacetate + acetyl-CoA (module M00036, complete in this genome)
8. (S)-3-Hydroxy-3-methylglutaryl-CoA <=> Acetoacetate. (S)-3-Hydroxy-3-methylglutaryl-CoA <=> Acetyl-CoA + Acetoacetate (R01360, EC 4.1.3.4). Catalysed by hydroxymethylglutaryl-CoA lyase: hmgcll1 (109061773), 109108399, hmgcl (122140161).

## Gluconeogenesis, oxaloacetate => fructose-6P (module M00003, complete in this genome)
1. Oxaloacetate <=> Phosphoenolpyruvate. GTP + Oxaloacetate <=> GDP + Phosphoenolpyruvate + CO2 (R00431, EC 4.1.1.32). Catalysed by phosphoenolpyruvate carboxykinase (GTP): pck2 (109049698), pck1 (109063083), 109092108. Alternatively: ITP + Oxaloacetate <=> IDP + Phosphoenolpyruvate + CO2 (R00726, EC 4.1.1.32). Catalysed by phosphoenolpyruvate carboxykinase (GTP): pck2, pck1, 109092108.
2. Phosphoenolpyruvate <=> 2-Phospho-D-glycerate. Reaction R00658 (eno1a, 109054444, 109059115, 109086910, eno1b, 109099225, eno3, 109112071, 122144012, eno4), as in step 9 of module M00001.
3. 2-Phospho-D-glycerate <=> 3-Phospho-D-glycerate. Reaction R01518 (109058875, 109069455, pgam1a, 122135989, 122146120, 122149288, 122135595, 122142439), as in step 8 of module M00001.
4. 3-Phospho-D-glycerate <=> 3-Phospho-D-glyceroyl phosphate. Reaction R01512 (109086677, 109086678), as in step 7 of module M00001.
5. 3-Phospho-D-glyceroyl phosphate <=> D-Glyceraldehyde 3-phosphate. Reaction R01061 (109106396, gapdh, 109087738, gapdhs), as in step 6 of module M00001.
6. D-Glyceraldehyde 3-phosphate <=> Glycerone phosphate. Reaction R01015 (109048699, 109059112, 109104501, 109112142), as in step 5 of module M00001.
7. Glycerone phosphate + D-Glyceraldehyde 3-phosphate <=> D-Fructose 1,6-bisphosphate. Reaction R01068 (109073536, aldob, 109097019, rskrb, 109103749, 109105028, 109108793, 122133997, aldoca, 122139046, 122141194), as in step 4 of module M00001.
8. D-Fructose 1,6-bisphosphate <=> D-Fructose 6-phosphate. D-Fructose 1,6-bisphosphate + H2O <=> D-Fructose 6-phosphate + Orthophosphate (R00762, EC 3.1.3.11). Catalysed by fructose-1,6-bisphosphatase I: 109056553, 109056567, fbp1a (109083056), fbp2 (109083057), 109084635.

## N-glycan biosynthesis, complex type (module M00075, complete in this genome)
1. (GlcNAc)3 (Man)5 (Asn)1 <=> (GlcNAc)3 (Man)3 (Asn)1. G00013 + 2 H2O <=> G00014 + 2 alpha-D-Mannose (R05984, EC 3.2.1.114). Catalysed by alpha-mannosidase II: 109051095, 109061037, man2a1 (109078545), man2a2 (122134346).
2. (GlcNAc)3 (Man)3 (Asn)1 <=> (GlcNAc)4 (Man)3 (Asn)1. UDP-N-acetyl-D-glucosamine + G00014 <=> UDP + G00015 (R05985, EC 2.4.1.143). Catalysed by alpha-1,6-mannosyl-glycoprotein beta-1,2-N-acetylglucosaminyltransferase: 109050148, 109077373, mgat2 (109082551), si:ch73-91k6.2 (109099380).
3. (GlcNAc)4 (Man)3 (Asn)1 <=> (GlcNAc)5 (Man)3 (Asn)1. UDP-N-acetyl-D-glucosamine + G00015 <=> UDP + G00019 (R05986, EC 2.4.1.144). Catalysed by beta-1,4-mannosyl-glycoprotein beta-1,4-N-acetylglucosaminyltransferase: mgat3a (109057672), 109065948, 109073844, 109085392, 109105847.
4. From the product of step 2: (GlcNAc)4 (Man)3 (Asn)1 <=> (GlcNAc)5 (Man)3 (Asn)1. UDP-N-acetyl-D-glucosamine + G00015 <=> UDP + G00020 (R05987, EC 2.4.1.145). Catalysed by alpha-1,3-mannosylglycoprotein beta-1,4-N-acetylglucosaminyltransferase A/B: 109059926, 109066287, 109075984, 109083791, 109102391, 109102894.
5. (GlcNAc)5 (Man)3 (Asn)1 <=> (GlcNAc)6 (Man)3 (Asn)1. UDP-N-acetyl-D-glucosamine + G00020 <=> UDP + G00021 (R05991, EC 2.4.1.155). Catalysed by alpha-1,3(6)-mannosylglycoprotein beta-1,6-N-acetyl-glucosaminyltransferase: 109047295, 109083375, 109087669; mannosyl alpha-1,6-glycoprotein beta-1,6-N-acetyl-glucosaminyltransferase, isozyme B: 109054006, 109069092.
6. (GlcNAc)6 (Man)3 (Asn)1 <=> (GlcNAc)7 (Man)3 (Asn)1. UDP-N-acetyl-D-glucosamine + G00021 <=> UDP + G00022 (R05992, EC 2.4.1.201). Catalysed by alpha-1,3-mannosylglycoprotein beta-1,4-N-acetylglucosaminyltransferase C: 109076300, 109087893, 109099101, 109100200, 109109693.
7. From the product of step 2: (GlcNAc)4 (Man)3 (Asn)1 <=> Core fucose. GDP-L-fucose + G00015 <=> GDP + Core fucose (R05988, EC 2.4.1.68). Catalysed by glycoprotein 6-alpha-L-fucosyltransferase: 109048026, fut8a (109072175), 109087882, 109113832.
8. Core fucose <=> (Gal)2 (GlcNAc)4 (LFuc)1 (Man)3 (Asn)1. 2 UDP-D-galactose + Core fucose <=> 2 UDP + G00017 (R05989, EC 2.4.1.38). Catalysed by beta-1,4-galactosyltransferase 1: b4galt1l (109046469), 109047435, 109090593, 109108968; beta-1,4-galactosyltransferase 2: 109046140, b4galt2 (109113239); beta-1,4-galactosyltransferase 3: 109060458, b4galt3 (109064225), 109104885, 109106057.
9. (Gal)2 (GlcNAc)4 (LFuc)1 (Man)3 (Asn)1 <=> DS 3. 2 CMP-N-acetylneuraminate + G00017 <=> 2 CMP + DS 3 (R05990, EC 2.4.3.1). Catalysed by beta-galactoside alpha-2,6-sialyltransferase (sialyltransferase 1): 109045233.

## Adenine ribonucleotide degradation, AMP => Urate (module M00958, complete in this genome)
1. AMP <=> IMP. AMP + H2O <=> IMP + Ammonia (R00181, EC 3.5.4.6). Catalysed by AMP deaminase: ampd3a (109047771), ampd3b (109052425), 109059979, 109084676, 109084677, 109089784, 109094456, 109094597, 109110110, 122134657.
2. IMP <=> Inosine. IMP + H2O <=> Inosine + Orthophosphate (R01126, EC 3.1.3.5). Catalysed by 5'-nucleotidase: 109047933, 109050772, 109054485, 109054570, 109061482, 109073897, 109090711, 109091700, 109094937, 109098375, 109100191, 109103063, 109107487, nt5c1ab (109107637), 109111259, nt5c2a (109111262), 109112119, 109113103, 122140742; 5'-nucleotidase: nt5e (109100426), nt5e (122141088).
3. From the substrate of step 1: AMP <=> Adenosine. AMP + H2O <=> Adenosine + Orthophosphate (R00183, EC 3.1.3.5). Catalysed by 5'-nucleotidase: 109047933, 109050772, 109054485, 109054570, 109061482, 109073897, 109090711, 109091700, 109094937, 109098375, 109100191, 109103063, 109107487, nt5c1ab, 109111259, nt5c2a, 109112119, 109113103, 122140742; 5'-nucleotidase: nt5e.
4. Adenosine <=> Inosine. Adenosine + H2O <=> Inosine + Ammonia (R01560, EC 3.5.4.4). Catalysed by adenosine deaminase: 109054124, 109054141, 109087481, 109109237; purine-nucleoside/S-methyl-5'-thioadenosine phosphorylase / adenosine deaminase: 109052008, 109055221, 122134114; adenosine deaminase CECR1: ada2b (109059476), 109078308, 109106961.
5. Inosine <=> Hypoxanthine. Inosine + Orthophosphate <=> Hypoxanthine + alpha-D-Ribose 1-phosphate (R01863, EC 2.4.2.1). Catalysed by purine-nucleoside phosphorylase: 109051479, 109068740, 109093265, 109093266, pnp4a (109098706), 109110135, 122135126, 122136281, pnp5b (122136285), pnp5a (122137802), 122140015, 122148022; purine-nucleoside/S-methyl-5'-thioadenosine phosphorylase / adenosine deaminase: 109052008, 109055221, 122134114.
6. Hypoxanthine <=> Xanthine. Hypoxanthine + NAD+ + H2O <=> Xanthine + NADH + H+ (R01768, EC 1.17.1.4). Catalysed by xanthine dehydrogenase/oxidase: 109084316, xdh (109107555). Alternatively: Hypoxanthine + Oxygen + H2O <=> Xanthine + Hydrogen peroxide (R01769, EC 1.17.3.2). Catalysed by xanthine dehydrogenase/oxidase: 109084316, xdh.
7. Xanthine <=> Urate. Xanthine + NAD+ + H2O <=> Urate + NADH + H+ (R02103, EC 1.17.1.4). Catalysed by xanthine dehydrogenase/oxidase: 109084316, xdh. Alternatively: Xanthine + H2O + Oxygen <=> Urate + Hydrogen peroxide (R02107, EC 1.17.3.2). Catalysed by xanthine dehydrogenase/oxidase: 109084316, xdh.

## Deoxyribonucleotide biosynthesis, ADP/GDP/CDP/UDP => dATP/dGTP/dCTP/dUTP (module M00053, complete in this genome)
1. ADP <=> dADP. dADP + Thioredoxin disulfide + H2O <=> Thioredoxin + ADP (R02017, EC 1.17.4.1). Catalysed by ribonucleoside-diphosphate reductase subunit M1: rrm1 (109049156); ribonucleoside-diphosphate reductase subunit M2: 109100240, 109106488, 109112777, 109113563.
2. dADP <=> dATP. ATP + dADP <=> ADP + dATP (R01137, EC 2.7.4.6). Catalysed by nucleoside-diphosphate kinase: 109044822, nme4 (109049405), 109056520, 109060558, nme6 (109075069), nme7 (109079280), 109088423, 122136242, 122136570, 122139215, 122146998; adenylate/nucleoside-diphosphate kinase: ak9 (109083804).
3. New starting compound: GDP <=> dGDP. dGDP + Thioredoxin disulfide + H2O <=> GDP + Thioredoxin (R02019, EC 1.17.4.1). Catalysed by ribonucleoside-diphosphate reductase subunit M1: rrm1; ribonucleoside-diphosphate reductase subunit M2: 109100240, 109106488, 109112777, 109113563.
4. dGDP <=> dGTP. ATP + dGDP <=> ADP + dGTP (R01857, EC 2.7.4.6). Catalysed by nucleoside-diphosphate kinase: 109044822, nme4, 109056520, 109060558, nme6, nme7, 109088423, 122136242, 122136570, 122139215, 122146998; adenylate/nucleoside-diphosphate kinase: ak9.
5. New starting compound: CDP <=> dCDP. dCDP + Thioredoxin disulfide + H2O <=> Thioredoxin + CDP (R02024, EC 1.17.4.1). Catalysed by ribonucleoside-diphosphate reductase subunit M1: rrm1; ribonucleoside-diphosphate reductase subunit M2: 109100240, 109106488, 109112777, 109113563.
6. dCDP <=> dCTP. ATP + dCDP <=> ADP + dCTP (R02326, EC 2.7.4.6). Catalysed by nucleoside-diphosphate kinase: 109044822, nme4, 109056520, 109060558, nme6, nme7, 109088423, 122136242, 122136570, 122139215, 122146998; adenylate/nucleoside-diphosphate kinase: ak9.
7. New starting compound: UDP <=> dUDP. dUDP + Thioredoxin disulfide + H2O <=> Thioredoxin + UDP (R02018, EC 1.17.4.1). Catalysed by ribonucleoside-diphosphate reductase subunit M1: rrm1; ribonucleoside-diphosphate reductase subunit M2: 109100240, 109106488, 109112777, 109113563.
8. dUDP <=> dUTP. ATP + dUDP <=> ADP + dUTP (R02331, EC 2.7.4.6). Catalysed by nucleoside-diphosphate kinase: 109044822, nme4, 109056520, 109060558, nme6, nme7, 109088423, 122136242, 122136570, 122139215, 122146998; adenylate/nucleoside-diphosphate kinase: ak9.

## Glucuronate pathway (uronate pathway) (module M00014, complete in this genome)
1. UDP-glucose <=> UDP-glucuronate. UDP-glucose + H2O + 2 NAD+ <=> UDP-glucuronate + 2 NADH + 2 H+ (R00286, EC 1.1.1.22). Catalysed by UDPglucose 6-dehydrogenase: 109093097, ugdh (109093114).
2. UDP-glucuronate <=> beta-D-Glucuronoside. UDP-glucuronate + ROH <=> UDP + beta-D-Glucuronoside (R01383, EC 2.4.1.17). Catalysed by glucuronosyltransferase: 109049142, 109049143, 109051253, 109053015, 109056541, 109057107, 109057108, 109057111, 109058426, 109059962, 109063598, 109063886, 109064551, ugt5g2 (109071122), 109076911, 109080734, 109080736, 109081914, 109081915, 109082610, 109084993, 109091501, 109096697, ugt5d1 (109097905), 109098257, 109098390, ugt5c1 (109098443), 109105788, 109105789, 109105791, 109109202, ugt5f1 (109109910), 109110275, 122134091, ugt2a5 (122137305), 122142411, 122146100.
3. beta-D-Glucuronoside <=> D-Glucuronate. H2O + beta-D-Glucuronoside <=> D-Glucuronate + Alcohol (R01478, EC 3.2.1.31). Catalysed by beta-glucuronidase: gusb (109081528), gusb (109081530); klotho: 109048320, 109074838.
4. D-Glucuronate <=> L-Gulonate. L-Gulonate + NADP+ <=> D-Glucuronate + NADPH + H+ (R01481, EC 1.1.1.2). Catalysed by alcohol dehydrogenase (NADP+): akr1a1a (109046178), 109075806, 122145328.
5. L-Gulonate <=> 3-Dehydro-L-gulonate. L-Gulonate + NAD+ <=> 3-Dehydro-L-gulonate + NADH + H+ (R02640, EC 1.1.1.45). Catalysed by L-gulonate 3-dehydrogenase: 109064376, cryl1 (109096349).
6. 3-Dehydro-L-gulonate <=> L-Xylulose. Reaction R01905. No gene is listed for this step.
7. L-Xylulose <=> Xylitol. Xylitol + NADP+ <=> L-Xylulose + NADPH + H+ (R01904, EC 1.1.1.10). Catalysed by L-xylulose reductase: dcxr (109099113).
8. Xylitol <=> D-Xylulose. Xylitol + NAD+ <=> D-Xylulose + NADH + H+ (R01896, EC 1.1.1.14). Catalysed by L-iditol 2-dehydrogenase: sord (109093106).
9. D-Xylulose <=> D-Xylulose 5-phosphate. ATP + D-Xylulose <=> ADP + D-Xylulose 5-phosphate (R01639, EC 2.7.1.17). Catalysed by xylulokinase: xylb (109057297).

## Heparan sulfate degradation (module M00078, complete in this genome)
1. Heparan sulfate <=> (GlcA)2 (GlcN)1 (GlcNAc)1 (LIdoA)1 (S)4. Heparan sulfate + H2O <=> Heparan sulfate + G13034 (R07811, EC 3.2.1.166, 3.2.1.-). Catalysed by heparanase: 109045517, hpse (109046365), 109083888; heparanase 2: hpse2 (109110493).
2. (GlcA)2 (GlcN)1 (GlcNAc)1 (LIdoA)1 (S)4 <=> (GlcA)2 (GlcN)1 (GlcNAc)1 (LIdoA)1 (S)3. G13034 + H2O <=> G13035 + Sulfate (R07812, EC 3.1.6.13). Catalysed by iduronate 2-sulfatase: ids (109108298).
3. (GlcA)2 (GlcN)1 (GlcNAc)1 (LIdoA)1 (S)3 <=> (GlcA)2 (GlcN)1 (GlcNAc)1 (S)3. G13035 + H2O <=> G13036 + L-Iduronic acid (R07813, EC 3.2.1.76). Catalysed by L-iduronidase: idua (109088490).
4. (GlcA)2 (GlcN)1 (GlcNAc)1 (S)3 <=> (GlcA)2 (GlcN)1 (GlcNAc)1 (S)2. G13036 + H2O <=> G13037 + Sulfate (R07814, EC 3.10.1.1). Catalysed by N-sulfoglucosamine sulfohydrolase: sgsh (109047860).
5. (GlcA)2 (GlcN)1 (GlcNAc)1 (S)2 <=> (GlcA)2 (GlcNAc)2 (S)2. Acetyl-CoA + G13037 <=> CoA + G13038 (R07815, EC 2.3.1.78). Catalysed by heparan-alpha-glucosaminide N-acetyltransferase: 109061693, hgsnat (109068429), si:dkey-192p21.6 (109090745).
6. (GlcA)2 (GlcNAc)2 (S)2 <=> (GlcA)2 (GlcNAc)1 (S)2. G13038 + H2O <=> G13039 + N-Acetyl-D-glucosamine (R07816, EC 3.2.1.50). Catalysed by alpha-N-acetylglucosaminidase: naglu (109075410).
7. (GlcA)2 (GlcNAc)1 (S)2 <=> (GlcA)2 (GlcNAc)1 (S)1. Reaction R07817. No gene is listed for this step.
8. (GlcA)2 (GlcNAc)1 (S)1 <=> (GlcA)1 (GlcNAc)1 (S)1. G13040 + H2O <=> G09660 + D-Glucuronate (R07818, EC 3.2.1.31). Catalysed by beta-glucuronidase: gusb.
9. (GlcA)1 (GlcNAc)1 (S)1 <=> (GlcA)1 (GlcNAc)1. G09660 + H2O <=> G02632 + Sulfate (R07819, EC 3.1.6.14). Catalysed by N-acetylglucosamine-6-sulfatase: 109062939, 109062941, 109062988, gnsa (109071638), 109071669.

## beta-Oxidation, peroxisome, VLCFA (module M00861, complete in this genome)
1. (6Z,9Z,12Z,15Z,18Z,21Z)-Tetracosahexaenoyl-CoA => (2E,6Z,9Z,12Z,15Z,18Z,21Z)-Tetracosaheptaenoyl-CoA. (6Z,9Z,12Z,15Z,18Z,21Z)-Tetracosahexaenoyl-CoA + Oxygen <=> (2E,6Z,9Z,12Z,15Z,18Z,21Z)-Tetracosaheptaenoyl-CoA + Hydrogen peroxide (R07934, EC 1.3.3.6). Catalysed by acyl-CoA oxidase: acox3, acox1.
2. (2E,6Z,9Z,12Z,15Z,18Z,21Z)-Tetracosaheptaenoyl-CoA => (3R,6Z,9Z,12Z,15Z,18Z,21Z)-3-Hydroxytetracosahexaenoyl-CoA. (3R,6Z,9Z,12Z,15Z,18Z,21Z)-3-Hydroxytetracosahexaenoyl-CoA <=> (2E,6Z,9Z,12Z,15Z,18Z,21Z)-Tetracosaheptaenoyl-CoA + H2O (R07935, EC 4.2.1.119). Catalysed by (3R)-3-hydroxyacyl-CoA dehydrogenase / 3a,7a,12a-trihydroxy-5b-cholest-24-enoyl-CoA hydratase / enoyl-CoA hydratase 2: hsd17b4 (109095137).
3. (3R,6Z,9Z,12Z,15Z,18Z,21Z)-3-Hydroxytetracosahexaenoyl-CoA => (6Z,9Z,12Z,15Z,18Z,21Z)-3-Oxotetracosahexaenoyl-CoA. (3R,6Z,9Z,12Z,15Z,18Z,21Z)-3-Hydroxytetracosahexaenoyl-CoA + NAD+ <=> (6Z,9Z,12Z,15Z,18Z,21Z)-3-Oxotetracosahexaenoyl-CoA + NADH + H+ (R07936, EC 1.1.1.-). Catalysed by (3R)-3-hydroxyacyl-CoA dehydrogenase / 3a,7a,12a-trihydroxy-5b-cholest-24-enoyl-CoA hydratase / enoyl-CoA hydratase 2: hsd17b4.
4. (6Z,9Z,12Z,15Z,18Z,21Z)-3-Oxotetracosahexaenoyl-CoA => (4Z,7Z,10Z,13Z,16Z,19Z)-Docosahexaenoyl-CoA. (4Z,7Z,10Z,13Z,16Z,19Z)-Docosahexaenoyl-CoA + Acetyl-CoA <=> CoA + (6Z,9Z,12Z,15Z,18Z,21Z)-3-Oxotetracosahexaenoyl-CoA (R07937, EC 2.3.1.16, 2.3.1.176). Catalysed by acetyl-CoA acyltransferase 1: 109079266; sterol carrier protein 2: scp2a (109091477).
5. New starting compound: (6Z,9Z,12Z,15Z,18Z)-Tetracosapentaenoyl-CoA => (2E,6Z,9Z,12Z,15Z,18Z)-Tetracosahexaenoyl-CoA. (6Z,9Z,12Z,15Z,18Z)-Tetracosapentaenoyl-CoA + Oxygen <=> (2E,6Z,9Z,12Z,15Z,18Z)-Tetracosahexaenoyl-CoA + Hydrogen peroxide (R07950, EC 1.3.3.6). Catalysed by acyl-CoA oxidase: acox3, acox1.
6. (2E,6Z,9Z,12Z,15Z,18Z)-Tetracosahexaenoyl-CoA => (3R,6Z,9Z,12Z,15Z,18Z)-3-Hydroxytetracosapentaenoyl-CoA. (3R,6Z,9Z,12Z,15Z,18Z)-3-Hydroxytetracosapentaenoyl-CoA <=> (2E,6Z,9Z,12Z,15Z,18Z)-Tetracosahexaenoyl-CoA + H2O (R07951, EC 4.2.1.119). Catalysed by (3R)-3-hydroxyacyl-CoA dehydrogenase / 3a,7a,12a-trihydroxy-5b-cholest-24-enoyl-CoA hydratase / enoyl-CoA hydratase 2: hsd17b4.
7. (3R,6Z,9Z,12Z,15Z,18Z)-3-Hydroxytetracosapentaenoyl-CoA => (6Z,9Z,12Z,15Z,18Z)-3-Oxotetracosapentaenoyl-CoA. (3R,6Z,9Z,12Z,15Z,18Z)-3-Hydroxytetracosapentaenoyl-CoA + NAD+ <=> (6Z,9Z,12Z,15Z,18Z)-3-Oxotetracosapentaenoyl-CoA + NADH + H+ (R07952, EC 1.1.1.-). Catalysed by (3R)-3-hydroxyacyl-CoA dehydrogenase / 3a,7a,12a-trihydroxy-5b-cholest-24-enoyl-CoA hydratase / enoyl-CoA hydratase 2: hsd17b4.
8. (6Z,9Z,12Z,15Z,18Z)-3-Oxotetracosapentaenoyl-CoA => (4Z,7Z,10Z,13Z,16Z)-Docosapentaenoyl-CoA. (4Z,7Z,10Z,13Z,16Z)-Docosapentaenoyl-CoA + Acetyl-CoA <=> CoA + (6Z,9Z,12Z,15Z,18Z)-3-Oxotetracosapentaenoyl-CoA (R07953, EC 2.3.1.16, 2.3.1.176). Catalysed by acetyl-CoA acyltransferase 1: 109079266; sterol carrier protein 2: scp2a.

## Heme biosynthesis, animals and fungi, glycine => heme (module M00868, complete in this genome)
1. Glycine <=> 5-Aminolevulinate. Succinyl-CoA + Glycine <=> 5-Aminolevulinate + CoA + CO2 (R00830, EC 2.3.1.37). Catalysed by 5-aminolevulinate synthase: alas2 (109061931), 109099039, alas1 (109099040).
2. 5-Aminolevulinate <=> Porphobilinogen. 2 5-Aminolevulinate <=> Porphobilinogen + 2 H2O (R00036, EC 4.2.1.24). Catalysed by porphobilinogen synthase: 109088460, alad (109088512).
3. Porphobilinogen <=> Hydroxymethylbilane. 4 Porphobilinogen + H2O <=> Hydroxymethylbilane + 4 Ammonia (R00084, EC 2.5.1.61). Catalysed by hydroxymethylbilane synthase: hmbsb (109075114), hmbsa (109090089), 109103214.
4. Hydroxymethylbilane <=> Uroporphyrinogen III. Hydroxymethylbilane <=> Uroporphyrinogen III + H2O (R03165, EC 4.2.1.75). Catalysed by uroporphyrinogen-III synthase: uros (109076139).
5. Uroporphyrinogen III <=> Coproporphyrinogen III. Uroporphyrinogen III <=> Coproporphyrinogen III + 4 CO2 (R03197, EC 4.1.1.37). Catalysed by uroporphyrinogen decarboxylase: urod (109067003), 109067006, 122136200.
6. Coproporphyrinogen III <=> Protoporphyrinogen IX. Coproporphyrinogen III + Oxygen <=> Protoporphyrinogen IX + 2 CO2 + 2 H2O (R03220, EC 1.3.3.3). Catalysed by coproporphyrinogen III oxidase: 109072350, cpox (109072351), 109085797.
7. Protoporphyrinogen IX <=> Protoporphyrin. Protoporphyrinogen IX + 3 Oxygen <=> Protoporphyrin + 3 Hydrogen peroxide (R03222, EC 1.3.3.4). Catalysed by protoporphyrinogen/coproporphyrinogen III oxidase: ppox (109057917), ppox (122140028).
8. Protoporphyrin <=> Heme. Protoporphyrin + Fe2+ <=> Heme + 2 H+ (R00310, EC 4.98.1.1). Catalysed by protoporphyrin/coproporphyrin ferrochelatase: fech (109046246), 122149259.

## Ubiquinone biosynthesis, eukaryotes, 4-hydroxybenzoate + polyprenyl-PP => ubiquinone (module M00128, complete in this genome)
1. 4-Hydroxybenzoate + all-trans-Polyprenyl diphosphate <=> 4-Hydroxy-3-polyprenylbenzoate. all-trans-Polyprenyl diphosphate + 4-Hydroxybenzoate <=> 4-Hydroxy-3-polyprenylbenzoate + Diphosphate (R05000, EC 2.5.1.39). Catalysed by 4-hydroxybenzoate polyprenyltransferase: coq2 (109110449).
2. 4-Hydroxy-3-polyprenylbenzoate <=> 3,4-Dihydroxy-5-polyprenylbenzoate. 4-Hydroxy-3-polyprenylbenzoate + 2 Reduced [2Fe-2S] ferredoxin + Oxygen + 2 H+ <=> 3,4-Dihydroxy-5-polyprenylbenzoate + 2 Oxidized [2Fe-2S] ferredoxin + H2O (R08770, EC 1.14.15.45). Catalysed by 4-hydroxy-3-polyprenylbenzoate 5-hydroxylase / 2-methoxy-6-polyprenylphenol 4-hydroxylase: 109089247, coq6 (109089252), 109108508.
3. 3,4-Dihydroxy-5-polyprenylbenzoate <=> 3-Methoxy-4-hydroxy-5-polyprenylbenzoate. 3,4-Dihydroxy-5-polyprenylbenzoate + S-Adenosyl-L-methionine <=> 3-Methoxy-4-hydroxy-5-polyprenylbenzoate + S-Adenosyl-L-homocysteine (R08771, EC 2.1.1.114). Catalysed by polyprenyldihydroxybenzoate methyltransferase / 3-demethylubiquinol 3-O-methyltransferase: 109106117.
4. 3-Methoxy-4-hydroxy-5-polyprenylbenzoate <=> 2-Polyprenyl-6-methoxyphenol. 3-Methoxy-4-hydroxy-5-polyprenylbenzoate <=> 2-Polyprenyl-6-methoxyphenol + CO2 (R08772, EC 4.1.1.130). Catalysed by 4-hydroxy-3-methoxy-5-polyprenylbenzoate decarboxylase: coq4 (109065000).
5. 2-Polyprenyl-6-methoxyphenol <=> 2-Methoxy-6-all-trans-polyprenyl-1,4-benzoquinol. 2-Polyprenyl-6-methoxyphenol + 2 Reduced [2Fe-2S] ferredoxin + Oxygen + 2 H+ <=> 2-Methoxy-6-all-trans-polyprenyl-1,4-benzoquinol + 2 Oxidized [2Fe-2S] ferredoxin + H2O (R13426, EC 1.14.15.46). Catalysed by 4-hydroxy-3-polyprenylbenzoate 5-hydroxylase / 2-methoxy-6-polyprenylphenol 4-hydroxylase: 109089247, coq6, 109108508.
6. 2-Methoxy-6-all-trans-polyprenyl-1,4-benzoquinol <=> 5-Methoxy-2-methyl-3-(all-trans-polyprenyl)benzene-1,4-diol. S-Adenosyl-L-methionine + 2-Methoxy-6-all-trans-polyprenyl-1,4-benzoquinol <=> S-Adenosyl-L-homocysteine + 5-Methoxy-2-methyl-3-(all-trans-polyprenyl)benzene-1,4-diol (R09737, EC 2.1.1.201). Catalysed by 2-methoxy-6-polyprenyl-1,4-benzoquinol methylase: coq5 (122142499).
7. 5-Methoxy-2-methyl-3-(all-trans-polyprenyl)benzene-1,4-diol => 2-Polyprenyl-3-methyl-6-methoxy-1,4-benzoquinone. Reaction R13456. No gene is listed for this step.
8. 2-Polyprenyl-3-methyl-6-methoxy-1,4-benzoquinone <=> 2-Polyprenyl-3-methyl-5-hydroxy-6-methoxy-1,4-benzoquinone. 2-Polyprenyl-3-methyl-6-methoxy-1,4-benzoquinone + NADH + Oxygen <=> 2-Polyprenyl-3-methyl-5-hydroxy-6-methoxy-1,4-benzoquinone + NAD+ + H2O (R13408, EC 1.14.13.253). Catalysed by 3-demethoxyubiquinone 3-hydroxylase (NADH): coq7 (122144265).
9. 2-Polyprenyl-3-methyl-5-hydroxy-6-methoxy-1,4-benzoquinone <=> Ubiquinone. 2-Polyprenyl-3-methyl-5-hydroxy-6-methoxy-1,4-benzoquinone + S-Adenosyl-L-methionine <=> Ubiquinone + S-Adenosyl-L-homocysteine (R08781, EC 2.1.1.64). Catalysed by polyprenyldihydroxybenzoate methyltransferase / 3-demethylubiquinol 3-O-methyltransferase: 109106117.

## Tryptophan metabolism, tryptophan => kynurenine => 2-aminomuconate (module M00038, complete in this genome)
1. L-Tryptophan <=> L-Formylkynurenine. L-Tryptophan + Oxygen <=> L-Formylkynurenine (R00678, EC 1.13.11.11, 1.13.11.52). Catalysed by tryptophan 2,3-dioxygenase: tdo2a (109051970), 109094640, tdo2b (109096201), 109096203; indoleamine 2,3-dioxygenase: 109050442, 109082139, 109093681.
2. L-Formylkynurenine <=> L-Kynurenine. L-Formylkynurenine + H2O <=> Formate + L-Kynurenine (R01959, EC 3.5.1.9). Catalysed by arylformamidase: afmid (109086875), 122133907.
3. L-Kynurenine <=> 3-Hydroxy-L-kynurenine. L-Kynurenine + Oxygen + NADPH + H+ <=> 3-Hydroxy-L-kynurenine + NADP+ + H2O (R01960, EC 1.14.13.9). Catalysed by kynurenine 3-monooxygenase: kmo (109100456).
4. 3-Hydroxy-L-kynurenine <=> 3-Hydroxyanthranilate. 3-Hydroxy-L-kynurenine + H2O <=> 3-Hydroxyanthranilate + L-Alanine (R02668, EC 3.7.1.3). Catalysed by kynureninase: kynu (109082123).
5. 3-Hydroxyanthranilate <=> 2-Amino-3-carboxymuconate semialdehyde. 3-Hydroxyanthranilate + Oxygen <=> 2-Amino-3-carboxymuconate semialdehyde (R02665, EC 1.13.11.6). Catalysed by 3-hydroxyanthranilate 3,4-dioxygenase: 109065483, haao (109105318).
6. 2-Amino-3-carboxymuconate semialdehyde <=> 2-Aminomuconate semialdehyde. 2-Amino-3-carboxymuconate semialdehyde <=> 2-Aminomuconate semialdehyde + CO2 (R04323, EC 4.1.1.45). Catalysed by aminocarboxymuconate-semialdehyde decarboxylase: acmsd (109050423).
7. 2-Aminomuconate semialdehyde <=> 2-Aminomuconate. 2-Aminomuconate semialdehyde + NAD+ + H2O <=> 2-Aminomuconate + H+ + NADH (R03889, EC 1.2.1.32). Catalysed by aminomuconate-semialdehyde dehydrogenase: aldh8a1 (122141863).

## C5 isoprenoid biosynthesis, mevalonate pathway (module M00095, complete in this genome)
1. Acetyl-CoA <=> Acetoacetyl-CoA. Reaction R00238 (122138745, acat1, acat2, 122148990, acaa2, 109113064, 109113070, 109079266), as in step 28 of module M00087.
2. Acetoacetyl-CoA + Acetyl-CoA <=> (S)-3-Hydroxy-3-methylglutaryl-CoA. (S)-3-Hydroxy-3-methylglutaryl-CoA + CoA <=> Acetyl-CoA + H2O + Acetoacetyl-CoA (R01978, EC 2.3.3.10). Catalysed by hydroxymethylglutaryl-CoA synthase: hmgcs1 (109081317).
3. (S)-3-Hydroxy-3-methylglutaryl-CoA <=> (R)-Mevalonate. (R)-Mevalonate + CoA + 2 NADP+ <=> (S)-3-Hydroxy-3-methylglutaryl-CoA + 2 NADPH + 2 H+ (R02082, EC 1.1.1.34). Catalysed by hydroxymethylglutaryl-CoA reductase (NADPH): 109055857, 109056491, 109067925, 109070312.
4. (R)-Mevalonate <=> (R)-5-Phosphomevalonate. ATP + (R)-Mevalonate <=> ADP + (R)-5-Phosphomevalonate (R02245, EC 2.7.1.36). Catalysed by mevalonate kinase: mvk (109093484), 122145116.
5. (R)-5-Phosphomevalonate <=> (R)-5-Diphosphomevalonate. ATP + (R)-5-Phosphomevalonate <=> ADP + (R)-5-Diphosphomevalonate (R03245, EC 2.7.4.2). Catalysed by phosphomevalonate kinase: pmvk (109105653), 109105854.
6. (R)-5-Diphosphomevalonate <=> Isopentenyl diphosphate. ATP + (R)-5-Diphosphomevalonate <=> ADP + Orthophosphate + Isopentenyl diphosphate + CO2 (R01121, EC 4.1.1.33). Catalysed by diphosphomevalonate decarboxylase: mvda (122148572).
7. Isopentenyl diphosphate <=> Dimethylallyl diphosphate (R01123, EC 5.3.3.2). Catalysed by isopentenyl-diphosphate Delta-isomerase: 109049368.

## Purine degradation, xanthine => urea (module M00546, complete in this genome)
1. Xanthine <=> Urate. Reaction R02103 (109084316, xdh), as in step 7 of module M00958. Alternatively: Reaction R02107 (109084316, xdh), as in step 7 of module M00958.
2. Urate <=> 5-Hydroxyisourate. Urate + Oxygen + H2O <=> 5-Hydroxyisourate + Hydrogen peroxide (R02106, EC 1.7.3.3). Catalysed by urate oxidase: 109098556.
3. 5-Hydroxyisourate <=> 5-Hydroxy-2-oxo-4-ureido-2,5-dihydro-1H-imidazole-5-carboxylate. 5-Hydroxyisourate + H2O <=> 5-Hydroxy-2-oxo-4-ureido-2,5-dihydro-1H-imidazole-5-carboxylate (R06601, EC 3.5.2.17). Catalysed by 5-hydroxyisourate hydrolase: urahb (109083690), uraha (109095557).
4. 5-Hydroxy-2-oxo-4-ureido-2,5-dihydro-1H-imidazole-5-carboxylate <=> (S)-Allantoin. 5-Hydroxy-2-oxo-4-ureido-2,5-dihydro-1H-imidazole-5-carboxylate <=> (S)-Allantoin + CO2 (R06604, EC 4.1.1.97). Catalysed by 2-oxo-4-hydroxy-4-carboxy-5-ureidoimidazoline decarboxylase: 122135352, urad (122142212).
5. (S)-Allantoin <=> Allantoate. (S)-Allantoin + H2O <=> Allantoate (R02425, EC 3.5.2.5). Catalysed by allantoinase: zgc:103559 (109065222).
6. Allantoate <=> Urea. Allantoate + H2O <=> (S)-Ureidoglycolate + Urea (R02422, EC 3.5.3.4). Catalysed by allantoicase: allc (109051032).

## Steroid hormone biosynthesis, cholesterol => pregnenolone => progesterone (module M00107, complete in this genome)
1. Cholesterol <=> 20alpha-Hydroxycholesterol. Cholesterol + Oxygen + 2 H+ + 2 Reduced adrenal ferredoxin <=> 20alpha-Hydroxycholesterol + H2O + 2 Oxidized adrenal ferredoxin (R01454, EC 1.14.15.6). Catalysed by cholesterol monooxygenase (side-chain-cleaving): 109044858.
2. 20alpha-Hydroxycholesterol <=> 20alpha,22beta-Dihydroxycholesterol. 20alpha-Hydroxycholesterol + Oxygen + 2 Reduced adrenal ferredoxin + 2 H+ <=> 20alpha,22beta-Dihydroxycholesterol + H2O + 2 Oxidized adrenal ferredoxin (R04854, EC 1.14.15.6). Catalysed by cholesterol monooxygenase (side-chain-cleaving): 109044858.
3. From the substrate of step 1: Cholesterol <=> 22(R)-Hydroxycholesterol. Cholesterol + Oxygen + 2 Reduced adrenal ferredoxin + 2 H+ <=> 22(R)-Hydroxycholesterol + H2O + 2 Oxidized adrenal ferredoxin (R02723, EC 1.14.15.6). Catalysed by cholesterol monooxygenase (side-chain-cleaving): 109044858.
4. 22(R)-Hydroxycholesterol <=> 20alpha,22beta-Dihydroxycholesterol. 22(R)-Hydroxycholesterol + Oxygen + 2 Reduced adrenal ferredoxin + 2 H+ <=> 20alpha,22beta-Dihydroxycholesterol + H2O + 2 Oxidized adrenal ferredoxin (R04855, EC 1.14.15.6). Catalysed by cholesterol monooxygenase (side-chain-cleaving): 109044858.
5. 20alpha,22beta-Dihydroxycholesterol <=> Pregnenolone. 20alpha,22beta-Dihydroxycholesterol + Oxygen + 2 Reduced adrenal ferredoxin + 2 H+ <=> 4-Methylpentanal + Pregnenolone + 2 H2O + 2 Oxidized adrenal ferredoxin (R03933, EC 1.14.15.6). Catalysed by cholesterol monooxygenase (side-chain-cleaving): 109044858.
6. Pregnenolone <=> Progesterone. Pregnenolone + NAD+ <=> Progesterone + NADH + H+ (R02216, EC 1.1.1.145, 5.3.3.1). Catalysed by 3beta-hydroxy-Delta5-steroid dehydrogenase / steroid Delta-isomerase: 109048590, hsd3b1 (109052439).

## C19/C18-Steroid hormone biosynthesis, pregnenolone => androstenedione => estrone (module M00110, complete in this genome)
1. Pregnenolone <=> 17alpha-Hydroxypregnenolone. Pregnenolone + [Reduced NADPH---hemoprotein reductase] + Oxygen <=> 17alpha-Hydroxypregnenolone + [Oxidized NADPH---hemoprotein reductase] + H2O (R03783, EC 1.14.14.19). Catalysed by steroid 17alpha-monooxygenase / 17alpha-hydroxyprogesterone deacetylase: cyp17a2 (109076732), 109111078.
2. 17alpha-Hydroxypregnenolone <=> Dehydroepiandrosterone. 17alpha-Hydroxypregnenolone + [Reduced NADPH---hemoprotein reductase] + Oxygen <=> Dehydroepiandrosterone + Acetate + [Oxidized NADPH---hemoprotein reductase] + H2O (R08517, EC 1.14.14.32). Catalysed by steroid 17alpha-monooxygenase / 17alpha-hydroxyprogesterone deacetylase: cyp17a2, 109111078.
3. Dehydroepiandrosterone <=> Androstenedione. Dehydroepiandrosterone + NAD+ <=> Androstenedione + NADH + H+ (R01837, EC 1.1.1.145, 5.3.3.1). Catalysed by 3beta-hydroxy-Delta5-steroid dehydrogenase / steroid Delta-isomerase: 109048590, hsd3b1.
4. Androstenedione <=> 19-Hydroxyandrost-4-ene-3,17-dione. Androstenedione + [Reduced NADPH---hemoprotein reductase] + Oxygen <=> 19-Hydroxyandrost-4-ene-3,17-dione + [Oxidized NADPH---hemoprotein reductase] + H2O (R01840, EC 1.14.14.14). Catalysed by aromatase: 109051432, cyp19a1b (109068452), 109072133.
5. 19-Hydroxyandrost-4-ene-3,17-dione <=> 19-Oxoandrost-4-ene-3,17-dione. 19-Hydroxyandrost-4-ene-3,17-dione + [Reduced NADPH---hemoprotein reductase] + Oxygen <=> 19-Oxoandrost-4-ene-3,17-dione + [Oxidized NADPH---hemoprotein reductase] + 2 H2O (R04759, EC 1.14.14.14). Catalysed by aromatase: 109051432, cyp19a1b, 109072133.
6. 19-Oxoandrost-4-ene-3,17-dione <=> Estrone. 19-Oxoandrost-4-ene-3,17-dione + Oxygen + [Reduced NADPH---hemoprotein reductase] <=> Estrone + Formate + [Oxidized NADPH---hemoprotein reductase] + H2O (R02351, EC 1.14.14.14). Catalysed by aromatase: 109051432, cyp19a1b, 109072133.

## Pyrimidine degradation, uracil => beta-alanine, thymine => 3-aminoisobutanoate (module M00046, complete in this genome)
1. Uracil <=> 5,6-Dihydrouracil. 5,6-Dihydrouracil + NADP+ <=> Uracil + NADPH + H+ (R00978, EC 1.3.1.2). Catalysed by dihydropyrimidine dehydrogenase (NADP+): 109078535, dpydb (109083751).
2. 5,6-Dihydrouracil <=> 3-Ureidopropionate. 5,6-Dihydrouracil + H2O <=> 3-Ureidopropionate (R02269, EC 3.5.2.2). Catalysed by dihydropyrimidinase: 109053453, dpys (109086507).
3. 3-Ureidopropionate <=> beta-Alanine. 3-Ureidopropionate + H2O <=> beta-Alanine + CO2 + Ammonia (R00905, EC 3.5.1.6). Catalysed by beta-ureidopropionase: upb1 (109108749).
4. New starting compound: Thymine <=> (R)-5,6-Dihydrothymine. (R)-5,6-Dihydrothymine + NADP+ <=> Thymine + NADPH + H+ (R01415, EC 1.3.1.2). Catalysed by dihydropyrimidine dehydrogenase (NADP+): 109078535, dpydb.
